A KEGG organism pathway
Organism: Brenneria rubrifaciens (Prokaryotes > Bacteria > Enterobacteria > Brenneria) (part 4 of 9)
Genes are placed on KEGG's reference pathway by orthology. The organism may not use every step.

[Reaction sequence 28]
5. UDP-N-acetyl-alpha-D-glucosamine <=> UDP-N-acetyl-3-(1-carboxyvinyl)-D-glucosamine. Phosphoenolpyruvate + UDP-N-acetyl-alpha-D-glucosamine <=> UDP-N-acetyl-3-(1-carboxyvinyl)-D-glucosamine + Orthophosphate (R00660, EC 2.5.1.7). Catalysed by UDP-N-acetylglucosamine 1-carboxyvinyltransferase: murA (EH207_01135).
6. UDP-N-acetyl-3-(1-carboxyvinyl)-D-glucosamine <=> UDP-N-acetylmuramate. UDP-N-acetylmuramate + NAD+ <=> UDP-N-acetyl-3-(1-carboxyvinyl)-D-glucosamine + NADH + H+ (R03191, EC 1.3.1.98). Catalysed by UDP-N-acetylmuramate dehydrogenase: EH207_16580. Alternatively: UDP-N-acetylmuramate + NADP+ <=> UDP-N-acetyl-3-(1-carboxyvinyl)-D-glucosamine + NADPH + H+ (R03192, EC 1.3.1.98). Catalysed by UDP-N-acetylmuramate dehydrogenase: EH207_16580.

[Reaction sequence 29]
1. Chorismate <=> Anthranilate. Chorismate + Ammonia <=> Anthranilate + Pyruvate + H2O (R00985, EC 4.1.3.27). Catalysed by anthranilate synthase component I: EH207_09005; anthranilate synthase component II: EH207_09010. Alternatively: Chorismate + L-Glutamine <=> Anthranilate + Pyruvate + L-Glutamate (R00986, EC 4.1.3.27). Catalysed by anthranilate synthase component I: EH207_09005; anthranilate synthase component II: EH207_09010.
2. Anthranilate <=> N-(5-Phospho-D-ribosyl)anthranilate. N-(5-Phospho-D-ribosyl)anthranilate + Diphosphate <=> Anthranilate + 5-Phospho-alpha-D-ribose 1-diphosphate (R01073, EC 2.4.2.18). Catalysed by anthranilate phosphoribosyltransferase: trpD (EH207_09015).
3. N-(5-Phospho-D-ribosyl)anthranilate <=> 1-(2-Carboxyphenylamino)-1-deoxy-D-ribulose 5-phosphate (R03509, EC 5.3.1.24). Catalysed by indole-3-glycerol phosphate synthase / phosphoribosylanthranilate isomerase: trpF (EH207_09020).
4. 1-(2-Carboxyphenylamino)-1-deoxy-D-ribulose 5-phosphate <=> Indoleglycerol phosphate. 1-(2-Carboxyphenylamino)-1-deoxy-D-ribulose 5-phosphate <=> Indoleglycerol phosphate + CO2 + H2O (R03508, EC 4.1.1.48). Catalysed by indole-3-glycerol phosphate synthase / phosphoribosylanthranilate isomerase: trpF.
5. Indoleglycerol phosphate <=> L-Tryptophan. L-Serine + Indoleglycerol phosphate <=> L-Tryptophan + D-Glyceraldehyde 3-phosphate + H2O (R02722, EC 4.2.1.20). Catalysed by tryptophan synthase alpha chain: EH207_09030; tryptophan synthase beta chain: trpB (EH207_09025).

[Reaction sequence 30]
1. Uracil <=> 5,6-Dihydrouracil. 5,6-Dihydrouracil + NAD+ <=> Uracil + NADH + H+ (R00977, EC 1.3.1.1). Catalysed by dihydropyrimidine dehydrogenase (NAD+) subunit PreT: EH207_15710; dihydropyrimidine dehydrogenase (NAD+) subunit PreA: preA (EH207_15705).
2. 5,6-Dihydrouracil <=> 3-Ureidopropionate. 5,6-Dihydrouracil + H2O <=> 3-Ureidopropionate (R02269, EC 3.5.2.2). Catalysed by dihydropyrimidinase: hydA (EH207_15545), hydA (EH207_15700).
3. 3-Ureidopropionate <=> beta-Alanine. 3-Ureidopropionate + H2O <=> beta-Alanine + CO2 + Ammonia (R00905, EC 3.5.1.6). Catalysed by beta-ureidopropionase / N-carbamoyl-L-amino-acid hydrolase: EH207_07690, EH207_15695, EH207_17395.
4. New starting compound: Thymine <=> (R)-5,6-Dihydrothymine. (R)-5,6-Dihydrothymine + NAD+ <=> Thymine + NADH + H+ (R11026, EC 1.3.1.1). Catalysed by dihydropyrimidine dehydrogenase (NAD+) subunit PreT: EH207_15710; dihydropyrimidine dehydrogenase (NAD+) subunit PreA: preA.
5. (R)-5,6-Dihydrothymine <=> (R)-3-Ureidoisobutyrate. (R)-5,6-Dihydrothymine + H2O <=> (R)-3-Ureidoisobutyrate (R03055, EC 3.5.2.2). Catalysed by dihydropyrimidinase: hydA.
6. (R)-3-Ureidoisobutyrate <=> (R)-3-Amino-2-methylpropanoate. (R)-3-Ureidoisobutyrate + H2O <=> (R)-3-Amino-2-methylpropanoate + CO2 + Ammonia (R04666, EC 3.5.1.6). Catalysed by beta-ureidopropionase / N-carbamoyl-L-amino-acid hydrolase: EH207_07690, EH207_15695, EH207_17395.

[Reaction sequence 31]
1. L-Glutamine <=> Carbamoyl phosphate. 2 ATP + L-Glutamine + HCO3- + H2O <=> 2 ADP + Orthophosphate + L-Glutamate + Carbamoyl phosphate (R00575, EC 6.3.5.5). Catalysed by carbamoyl-phosphate synthase large subunit: EH207_14460; carbamoyl-phosphate synthase small subunit: EH207_14465.
2. Carbamoyl phosphate <=> N-Carbamoyl-L-aspartate. Carbamoyl phosphate + L-Aspartate <=> Orthophosphate + N-Carbamoyl-L-aspartate (R01397, EC 2.1.3.2). Catalysed by aspartate carbamoyltransferase catalytic subunit: pyrB (EH207_01465); aspartate carbamoyltransferase regulatory subunit: EH207_01460.
3. N-Carbamoyl-L-aspartate <=> (S)-Dihydroorotate. (S)-Dihydroorotate + H2O <=> N-Carbamoyl-L-aspartate (R01993, EC 3.5.2.3). Catalysed by dihydroorotase: EH207_07155.
4. (S)-Dihydroorotate <=> Orotate. (S)-Dihydroorotate + Quinone <=> Orotate + Hydroquinone (R01868, EC 1.3.5.2). Catalysed by dihydroorotate dehydrogenase: EH207_09910.
5. Orotate + 5-Phospho-alpha-D-ribose 1-diphosphate <=> Orotidine 5'-phosphate. Orotidine 5'-phosphate + Diphosphate <=> Orotate + 5-Phospho-alpha-D-ribose 1-diphosphate (R01870, EC 2.4.2.10). Catalysed by orotate phosphoribosyltransferase: EH207_15445.
6. Orotidine 5'-phosphate <=> UMP. Orotidine 5'-phosphate <=> UMP + CO2 (R00965, EC 4.1.1.23). Catalysed by orotidine-5'-phosphate decarboxylase: EH207_07995.

[Reaction sequence 32]
1. UDP <=> dUDP. Reaction R02018 (EH207_04995, nrdE, EH207_04990, nrdF), as in step 7 of reaction sequence 21.
2. dUDP <=> dUTP. Reaction R02331 (EH207_12845), as in step 8 of reaction sequence 21.
3. dUTP <=> dUMP. dUTP + H2O <=> dUMP + Diphosphate (R02100, EC 3.6.1.23). Catalysed by dUTP diphosphatase: EH207_15435.
4. dUMP <=> dTMP. dUMP + 5,10-Methylenetetrahydrofolate <=> Dihydrofolate + dTMP (R02101, EC 2.1.1.45). Catalysed by thymidylate synthase: EH207_03575.
5. dTMP <=> dTDP. ATP + dTMP <=> ADP + dTDP (R02094, EC 2.7.4.9). Catalysed by dTMP kinase: EH207_07235.
6. dTDP <=> dTTP. ATP + dTDP <=> ADP + dTTP (R02093, EC 2.7.4.6). Catalysed by nucleoside-diphosphate kinase: EH207_12845.

[Reaction sequence 33 (genes listed for only part of it)]
1. AMP <=> IMP. Reaction R00181. No gene is listed for this step.
2. IMP <=> Inosine. IMP + H2O <=> Inosine + Orthophosphate (R01126, EC 3.1.3.5, 3.1.3.-). Catalysed by 5'-nucleotidase / UDP-sugar diphosphatase: EH207_04905; GMP/IMP 5'-nucleotidase: EH207_00405.
3. From the substrate of step 1: AMP <=> Adenosine. AMP + H2O <=> Adenosine + Orthophosphate (R00183, EC 3.1.3.5). Catalysed by 5'-nucleotidase / UDP-sugar diphosphatase: EH207_04905.
4. Adenosine <=> Inosine. Adenosine + H2O <=> Inosine + Ammonia (R01560, EC 3.5.4.4). Catalysed by adenosine deaminase: EH207_08885; purine-nucleoside/S-methyl-5'-thioadenosine phosphorylase / adenosine deaminase: pgeF.
5. Inosine <=> Hypoxanthine. Inosine + Orthophosphate <=> Hypoxanthine + alpha-D-Ribose 1-phosphate (R01863, EC 2.4.2.1). Catalysed by purine-nucleoside phosphorylase: deoD (EH207_02525); purine-nucleoside/S-methyl-5'-thioadenosine phosphorylase / adenosine deaminase: pgeF; purine/pyrimidine-nucleoside phosphorylase: EH207_04480.
6. Hypoxanthine <=> Xanthine. Hypoxanthine + NAD+ + H2O <=> Xanthine + NADH + H+ (R01768, EC 1.17.1.4). Catalysed by xanthine dehydrogenase small subunit: xdhA (EH207_15850); xanthine dehydrogenase large subunit: xdhB (EH207_15845).
7. Xanthine <=> Urate. Xanthine + NAD+ + H2O <=> Urate + NADH + H+ (R02103, EC 1.17.1.4). Catalysed by xanthine dehydrogenase small subunit: xdhA; xanthine dehydrogenase large subunit: xdhB.

[Reaction sequence 34]
1. L-Glutamate <=> N-Acetyl-L-glutamate. Acetyl-CoA + L-Glutamate <=> CoA + N-Acetyl-L-glutamate (R00259, EC 2.3.1.1). Catalysed by amino-acid N-acetyltransferase: EH207_03620.
2. N-Acetyl-L-glutamate <=> N-Acetyl-L-glutamate 5-phosphate. ATP + N-Acetyl-L-glutamate <=> ADP + N-Acetyl-L-glutamate 5-phosphate (R02649, EC 2.7.2.8). Catalysed by acetylglutamate kinase: argB (EH207_15225).
3. N-Acetyl-L-glutamate 5-phosphate <=> N-Acetyl-L-glutamate 5-semialdehyde. N-Acetyl-L-glutamate 5-semialdehyde + Orthophosphate + NADP+ <=> N-Acetyl-L-glutamate 5-phosphate + NADPH + H+ (R03443, EC 1.2.1.38). Catalysed by N-acetyl-gamma-glutamyl-phosphate reductase: EH207_15230.
4. N-Acetyl-L-glutamate 5-semialdehyde <=> N-Acetylornithine. N-Acetylornithine + 2-Oxoglutarate <=> N-Acetyl-L-glutamate 5-semialdehyde + L-Glutamate (R02283, EC 2.6.1.11). Catalysed by acetylornithine/N-succinyldiaminopimelate aminotransferase: EH207_00520.
5. N-Acetylornithine <=> L-Ornithine. N-Acetylornithine + H2O <=> Acetate + L-Ornithine (R00669, EC 3.5.1.16). Catalysed by acetylornithine deacetylase: EH207_15235.

[Reaction sequence 35]
1. IMP <=> Xanthosine 5'-phosphate. IMP + NAD+ + H2O <=> Xanthosine 5'-phosphate + NADH + H+ (R01130, EC 1.1.1.205). Catalysed by IMP dehydrogenase: guaB (EH207_12770).
2. Xanthosine 5'-phosphate <=> GMP. ATP + Xanthosine 5'-phosphate + Ammonia <=> AMP + Diphosphate + GMP (R01230, EC 6.3.5.2). Catalysed by GMP synthase (glutamine-hydrolysing): EH207_12765, EH207_13815. Alternatively: ATP + Xanthosine 5'-phosphate + L-Glutamine + H2O <=> AMP + Diphosphate + GMP + L-Glutamate (R01231, EC 6.3.5.2). Catalysed by GMP synthase (glutamine-hydrolysing): EH207_12765, EH207_13815.
3. GMP <=> GDP. ATP + GMP <=> ADP + GDP (R00332, EC 2.7.4.8). Catalysed by guanylate kinase: EH207_17545.
4. GDP <=> GTP. ATP + GDP <=> ADP + GTP (R00330, EC 2.7.4.6). Catalysed by nucleoside-diphosphate kinase: EH207_12845.

[Reaction sequence 36]
1. UMP <=> UDP. ATP + UMP <=> ADP + UDP (R00158, EC 2.7.4.22). Catalysed by uridylate kinase: EH207_03755.
2. UDP <=> UTP. ATP + UDP <=> ADP + UTP (R00156, EC 2.7.4.6). Catalysed by nucleoside-diphosphate kinase: EH207_12845.
3. UTP <=> CTP. ATP + UTP + Ammonia <=> ADP + Orthophosphate + CTP (R00571, EC 6.3.4.2). Catalysed by CTP synthase: pyrG (EH207_13570). Alternatively: ATP + UTP + L-Glutamine + H2O <=> ADP + Orthophosphate + CTP + L-Glutamate (R00573, EC 6.3.4.2). Catalysed by CTP synthase: pyrG.
4. CTP <=> CDP. ATP + CDP <=> ADP + CTP (R00570, EC 2.7.4.6). Catalysed by nucleoside-diphosphate kinase: EH207_12845.

[Reaction sequence 37]
1. D-Glucuronate <=> D-Fructuronate (R01482, EC 5.3.1.12). Catalysed by glucuronate isomerase: EH207_02200.
2. D-Fructuronate <=> D-Mannonate. D-Mannonate + NAD+ <=> D-Fructuronate + NADH + H+ (R02454, EC 1.1.1.57). Catalysed by fructuronate reductase: EH207_04460.
3. D-Mannonate <=> 2-Dehydro-3-deoxy-D-gluconate. D-Mannonate <=> 2-Dehydro-3-deoxy-D-gluconate + H2O (R05606, EC 4.2.1.8). Catalysed by mannonate dehydratase: uxuA (EH207_04465).
4. 2-Dehydro-3-deoxy-D-gluconate <=> 2-Dehydro-3-deoxy-6-phospho-D-gluconate. ATP + 2-Dehydro-3-deoxy-D-gluconate <=> ADP + 2-Dehydro-3-deoxy-6-phospho-D-gluconate (R01541, EC 2.7.1.45). Catalysed by 2-dehydro-3-deoxygluconokinase: EH207_17190.
5. 2-Dehydro-3-deoxy-6-phospho-D-gluconate <=> Pyruvate + D-Glyceraldehyde 3-phosphate. 2-Dehydro-3-deoxy-6-phospho-D-gluconate <=> D-Glyceraldehyde 3-phosphate + Pyruvate (R05605, EC 4.1.2.14). Catalysed by 2-dehydro-3-deoxyphosphogluconate aldolase / (4S)-4-hydroxy-2-oxoglutarate aldolase: EH207_09695.

[Reaction sequence 38]
1. Sedoheptulose 7-phosphate <=> D-glycero-beta-D-manno-Heptose 7-phosphate (R05645, EC 5.3.1.28). Catalysed by D-sedoheptulose 7-phosphate isomerase: EH207_04275.
2. D-glycero-beta-D-manno-Heptose 7-phosphate <=> D-glycero-beta-D-manno-Heptose 1,7-bisphosphate. ATP + D-glycero-beta-D-manno-Heptose 7-phosphate <=> ADP + D-glycero-beta-D-manno-Heptose 1,7-bisphosphate (R05646, EC 2.7.1.167). Catalysed by D-beta-D-heptose 7-phosphate kinase / D-beta-D-heptose 1-phosphate adenosyltransferase: hldE (EH207_13615).
3. D-glycero-beta-D-manno-Heptose 1,7-bisphosphate <=> D-glycero-beta-D-manno-Heptose 1-phosphate. D-glycero-beta-D-manno-Heptose 1,7-bisphosphate + H2O <=> D-glycero-beta-D-manno-Heptose 1-phosphate + Orthophosphate (R05647, EC 3.1.3.82). Catalysed by D-glycero-D-manno-heptose 1,7-bisphosphate phosphatase: EH207_13430.
4. D-glycero-beta-D-manno-Heptose 1-phosphate <=> ADP-D-glycero-beta-D-manno-heptose. ATP + D-glycero-beta-D-manno-Heptose 1-phosphate <=> Diphosphate + ADP-D-glycero-beta-D-manno-heptose (R05644, EC 2.7.7.70). Catalysed by D-beta-D-heptose 7-phosphate kinase / D-beta-D-heptose 1-phosphate adenosyltransferase: hldE.
5. ADP-D-glycero-beta-D-manno-heptose <=> ADP-L-glycero-beta-D-manno-heptose (R05176, EC 5.1.3.20). Catalysed by ADP-L-glycero-D-manno-heptose 6-epimerase: EH207_15325.

[Reaction sequence 39]
1. L-Aspartate <=> Iminoaspartate. L-Aspartate + Oxygen <=> Iminoaspartate + Hydrogen peroxide (R00481, EC 1.4.3.16). Catalysed by L-aspartate oxidase: EH207_13085.
2. Iminoaspartate <=> Quinolinate. Quinolinate + 2 H2O + Orthophosphate <=> Iminoaspartate + Glycerone phosphate (R04292, EC 2.5.1.72). Catalysed by quinolinate synthase: nadA (EH207_05670).
3. Quinolinate <=> Nicotinate D-ribonucleotide. Nicotinate D-ribonucleotide + Diphosphate + CO2 <=> Quinolinate + 5-Phospho-alpha-D-ribose 1-diphosphate (R03348, EC 2.4.2.19). Catalysed by nicotinate-nucleotide pyrophosphorylase (carboxylating): EH207_14075.
4. Nicotinate D-ribonucleotide <=> Deamino-NAD+. ATP + Nicotinate D-ribonucleotide <=> Diphosphate + Deamino-NAD+ (R03005, EC 2.7.7.1, 2.7.7.18). Catalysed by nicotinate-nucleotide adenylyltransferase: EH207_05310; HTH-type transcriptional regulator, transcriptional repressor of NAD biosynthesis genes: nadR (EH207_01735).
5. Deamino-NAD+ <=> NAD+. ATP + Deamino-NAD+ + Ammonia <=> AMP + Diphosphate + NAD+ (R00189, EC 6.3.1.5). Catalysed by NAD+ synthase: EH207_09435.

[Reaction sequence 40]
1. L-Valine <=> 3-Methyl-2-oxobutanoic acid. Reaction R01214 (EH207_16250), as in step 5 of reaction sequence 7.
2. 3-Methyl-2-oxobutanoic acid <=> 2-Dehydropantoate. 5,10-Methylenetetrahydrofolate + 3-Methyl-2-oxobutanoic acid + H2O <=> Tetrahydrofolate + 2-Dehydropantoate (R01226, EC 2.1.2.11). Catalysed by 3-methyl-2-oxobutanoate hydroxymethyltransferase: panB (EH207_13310).
3. 2-Dehydropantoate <=> (R)-Pantoate. (R)-Pantoate + NADP+ <=> 2-Dehydropantoate + NADPH + H+ (R02472, EC 1.1.1.169). Catalysed by 2-dehydropantoate 2-reductase: EH207_04670.
4. New starting compound: L-Aspartate <=> beta-Alanine. L-Aspartate <=> beta-Alanine + CO2 (R00489, EC 4.1.1.11). Catalysed by aspartate 1-decarboxylase: panD (EH207_13320).
5. (R)-Pantoate + beta-Alanine <=> Pantothenate. ATP + (R)-Pantoate + beta-Alanine <=> AMP + Diphosphate + Pantothenate (R02473, EC 6.3.2.1). Catalysed by pantoate--beta-alanine ligase: EH207_13315.

[Reaction sequence 41]
1. Pantothenate <=> D-4'-Phosphopantothenate. ATP + Pantothenate <=> ADP + D-4'-Phosphopantothenate (R03018, EC 2.7.1.33). Catalysed by type I pantothenate kinase: EH207_16555.
2. D-4'-Phosphopantothenate <=> (R)-4'-Phosphopantothenoyl-L-cysteine. CTP + D-4'-Phosphopantothenate + L-Cysteine <=> CMP + Diphosphate + (R)-4'-Phosphopantothenoyl-L-cysteine (R04231, EC 6.3.2.5). Catalysed by phosphopantothenoylcysteine decarboxylase / phosphopantothenate---cysteine ligase: coaBC (EH207_15430).
3. (R)-4'-Phosphopantothenoyl-L-cysteine <=> Pantetheine 4'-phosphate. (R)-4'-Phosphopantothenoyl-L-cysteine <=> Pantetheine 4'-phosphate + CO2 (R03269, EC 4.1.1.36). Catalysed by phosphopantothenoylcysteine decarboxylase / phosphopantothenate---cysteine ligase: coaBC.
4. Pantetheine 4'-phosphate <=> Dephospho-CoA. ATP + Pantetheine 4'-phosphate <=> Diphosphate + Dephospho-CoA (R03035, EC 2.7.7.3). Catalysed by pantetheine-phosphate adenylyltransferase: EH207_15405.
5. Dephospho-CoA <=> CoA. ATP + Dephospho-CoA <=> ADP + CoA (R00130, EC 2.7.1.24). Catalysed by dephospho-CoA kinase: EH207_14100.

[Reaction sequence 42]
1. Pimeloyl-[acyl-carrier protein] <=> 8-Amino-7-oxononanoate. Pimeloyl-[acyl-carrier protein] + L-Alanine <=> 8-Amino-7-oxononanoate + Acyl-carrier protein + CO2 (R10124, EC 2.3.1.47). Catalysed by 8-amino-7-oxononanoate synthase: bioF (EH207_10825).
2. New starting compound: Pimeloyl-CoA <=> 8-Amino-7-oxononanoate. Pimeloyl-CoA + L-Alanine <=> 8-Amino-7-oxononanoate + CoA + CO2 (R03210, EC 2.3.1.47). Catalysed by 8-amino-7-oxononanoate synthase: bioF.
3. 8-Amino-7-oxononanoate <=> 7,8-Diaminononanoate. S-Adenosyl-L-methionine + 8-Amino-7-oxononanoate <=> S-Adenosyl-4-methylthio-2-oxobutanoate + 7,8-Diaminononanoate (R03231, EC 2.6.1.62). Catalysed by adenosylmethionine---8-amino-7-oxononanoate aminotransferase: EH207_10835.
4. 7,8-Diaminononanoate <=> Dethiobiotin. ATP + 7,8-Diaminononanoate + CO2 <=> ADP + Orthophosphate + Dethiobiotin (R03182, EC 6.3.3.3). Catalysed by dethiobiotin synthetase: bioD (EH207_08835), bioD (EH207_10815).
5. Dethiobiotin <=> Biotin. Dethiobiotin + Sulfur donor + 2 S-Adenosyl-L-methionine + 2 e- + 2 H+ <=> Biotin + 2 L-Methionine + 2 5'-Deoxyadenosine (R01078, EC 2.8.1.6). Catalysed by biotin synthase: EH207_10830.

[Reaction sequence 43]
1. L-Arginine <=> N2-Succinyl-L-arginine. Succinyl-CoA + L-Arginine <=> CoA + N2-Succinyl-L-arginine (R00832, EC 2.3.1.109). Catalysed by arginine N-succinyltransferase: EH207_07605.
2. N2-Succinyl-L-arginine <=> N2-Succinyl-L-ornithine. N2-Succinyl-L-arginine + 2 H2O <=> N2-Succinyl-L-ornithine + CO2 + 2 Ammonia (R04189, EC 3.5.3.23). Catalysed by succinylarginine dihydrolase: astB (EH207_07615).
3. N2-Succinyl-L-ornithine <=> N-Succinyl-L-glutamate 5-semialdehyde. N2-Succinyl-L-ornithine + 2-Oxoglutarate <=> N-Succinyl-L-glutamate 5-semialdehyde + L-Glutamate (R04217, EC 2.6.1.81). Catalysed by succinylornithine aminotransferase: EH207_07600.
4. N-Succinyl-L-glutamate 5-semialdehyde <=> N-Succinyl-L-glutamate. N-Succinyl-L-glutamate 5-semialdehyde + NAD+ + H2O <=> N-Succinyl-L-glutamate + NADH + H+ (R05049, EC 1.2.1.71). Catalysed by succinylglutamic semialdehyde dehydrogenase: astD (EH207_07610).
5. N-Succinyl-L-glutamate <=> L-Glutamate. N-Succinyl-L-glutamate + H2O <=> L-Glutamate + Succinate (R00411, EC 3.5.1.96). Catalysed by succinylglutamate desuccinylase: astE (EH207_07620).

[Reaction sequence 44]
1. GTP <=> (8S)-3',8-Cyclo-7,8-dihydroguanosine 5'-triphosphate. GTP + S-Adenosyl-L-methionine + Reduced acceptor <=> (8S)-3',8-Cyclo-7,8-dihydroguanosine 5'-triphosphate + 5'-Deoxyadenosine + L-Methionine + Acceptor (R09394, EC 4.1.99.22). Catalysed by GTP 3',8-cyclase: EH207_06105, moaA (EH207_10800).
2. (8S)-3',8-Cyclo-7,8-dihydroguanosine 5'-triphosphate <=> Precursor Z. (8S)-3',8-Cyclo-7,8-dihydroguanosine 5'-triphosphate + H2O <=> Precursor Z + Diphosphate (R11372, EC 4.6.1.17). Catalysed by cyclic pyranopterin monophosphate synthase: moaC (EH207_10790).
3. Precursor Z <=> Molybdopterin. Precursor Z + 2 Thiocarboxy-[sulfur-carrier protein] <=> Molybdopterin + 2 Sulfur-carrier protein (R09395, EC 2.8.1.12). Catalysed by molybdopterin synthase catalytic subunit: moaE (EH207_10780).
4. Molybdopterin <=> Adenylated molybdopterin. ATP + Molybdopterin <=> Diphosphate + Adenylated molybdopterin (R09726, EC 2.7.7.75). Catalysed by molybdopterin adenylyltransferase: moaB (EH207_10795); molybdopterin adenylyltransferase: EH207_14535.
5. Adenylated molybdopterin <=> Molybdoenzyme molybdenum cofactor. Adenylated molybdopterin + Molybdate <=> Molybdoenzyme molybdenum cofactor + AMP + H2O (R09735, EC 2.10.1.1). Catalysed by molybdopterin molybdotransferase: EH207_10880.

[Reaction sequence 45]
1. IMP <=> N6-(1,2-Dicarboxyethyl)-AMP. GTP + IMP + L-Aspartate <=> GDP + Orthophosphate + N6-(1,2-Dicarboxyethyl)-AMP (R01135, EC 6.3.4.4). Catalysed by adenylosuccinate synthase: EH207_14735.
2. N6-(1,2-Dicarboxyethyl)-AMP <=> AMP. N6-(1,2-Dicarboxyethyl)-AMP <=> Fumarate + AMP (R01083, EC 4.3.2.2). Catalysed by adenylosuccinate lyase: EH207_09580.
3. AMP <=> ADP. ATP + AMP <=> 2 ADP (R00127, EC 2.7.4.3). Catalysed by adenylate kinase: EH207_04890.
4. ADP <=> ATP. ATP + NDP <=> ADP + Nucleoside triphosphate (R00331, EC 2.7.4.6). Catalysed by nucleoside-diphosphate kinase: EH207_12845.

[Reaction sequence 46]
1. D-Ribulose 5-phosphate <=> D-Arabinose 5-phosphate. D-Arabinose 5-phosphate <=> D-Ribulose 5-phosphate (R01530, EC 5.3.1.13). Catalysed by arabinose-5-phosphate isomerase: kdsD (EH207_01095).
2. D-Arabinose 5-phosphate <=> 3-Deoxy-D-manno-octulosonate 8-phosphate. 3-Deoxy-D-manno-octulosonate 8-phosphate + Orthophosphate <=> Phosphoenolpyruvate + D-Arabinose 5-phosphate + H2O (R03254, EC 2.5.1.55). Catalysed by 2-dehydro-3-deoxyphosphooctonate aldolase (KDO 8-P synthase): EH207_08735.
3. 3-Deoxy-D-manno-octulosonate 8-phosphate <=> 3-Deoxy-D-manno-octulosonate. 3-Deoxy-D-manno-octulosonate 8-phosphate + H2O <=> 3-Deoxy-D-manno-octulosonate + Orthophosphate (R03350, EC 3.1.3.45). Catalysed by 3-deoxy-D-manno-octulosonate 8-phosphate phosphatase (KDO 8-P phosphatase): kdsC (EH207_01090).
4. 3-Deoxy-D-manno-octulosonate <=> CMP-3-deoxy-D-manno-octulosonate. CTP + 3-Deoxy-D-manno-octulosonate <=> Diphosphate + CMP-3-deoxy-D-manno-octulosonate (R03351, EC 2.7.7.38). Catalysed by 3-deoxy-manno-octulosonate cytidylyltransferase (CMP-KDO synthetase): EH207_10010.

[Reaction sequence 47]
1. Sulfate <=> Adenylyl sulfate. ATP + Sulfate <=> Diphosphate + Adenylyl sulfate (R00529, EC 2.7.7.4). Catalysed by sulfate adenylyltransferase subunit 1: cysN (EH207_13510); sulfate adenylyltransferase subunit 2: cysD (EH207_13515).
2. Adenylyl sulfate <=> 3'-Phosphoadenylyl sulfate. ATP + Adenylyl sulfate <=> ADP + 3'-Phosphoadenylyl sulfate (R00509, EC 2.7.1.25). Catalysed by adenylylsulfate kinase: cysC (EH207_13505).
3. 3'-Phosphoadenylyl sulfate <=> Sulfite. Thioredoxin + 3'-Phosphoadenylyl sulfate <=> Thioredoxin disulfide + Sulfite + Adenosine 3',5'-bisphosphate (R02021, EC 1.8.4.8). Catalysed by phosphoadenosine phosphosulfate reductase: EH207_13525.
4. Sulfite <=> Hydrogen sulfide. Hydrogen sulfide + 3 NADP+ + 3 H2O <=> Sulfite + 3 NADPH + 3 H+ (R00858, EC 1.8.1.2). Catalysed by sulfite reductase (NADPH) flavoprotein alpha-component: EH207_13535; sulfite reductase (NADPH) hemoprotein beta-component: cysI (EH207_13530).

[Reaction sequence 48]
1. Glycine + Lipoylprotein <=> [Protein]-S8-aminomethyldihydrolipoyllysine + CO2 (R03425, EC 1.4.4.2). Catalysed by glycine cleavage system P protein (glycine dehydrogenase): EH207_02595.
2. [Protein]-S8-aminomethyldihydrolipoyllysine + Tetrahydrofolate <=> Dihydrolipoylprotein + 5,10-Methylenetetrahydrofolate + Ammonia (R04125, EC 2.1.2.10). Catalysed by glycine cleavage system T protein (aminomethyltransferase): gcvT (EH207_02585).
3. Dihydrolipoylprotein <=> Lipoylprotein. Dihydrolipoylprotein + NAD+ <=> Lipoylprotein + NADH + H+ (R03815, EC 1.8.1.4). Catalysed by dihydrolipoyl dehydrogenase: lpdA.
4. From the substrate of step 2: Glycine + Tetrahydrofolate <=> Ammonia + 5,10-Methylenetetrahydrofolate. Glycine + Tetrahydrofolate + NAD+ <=> 5,10-Methylenetetrahydrofolate + Ammonia + CO2 + NADH + H+ (R01221, EC 1.4.1.27). Catalysed by glycine cleavage system P protein (glycine dehydrogenase): EH207_02595; dihydrolipoyl dehydrogenase: lpdA; glycine cleavage system T protein (aminomethyltransferase): gcvT; glycine cleavage system H protein: gcvH (EH207_02590).

[Reaction sequence 49]
1. D-Galactose <=> alpha-D-Galactose (R10619, EC 5.1.3.3). Catalysed by aldose 1-epimerase: galM (EH207_05720).
2. alpha-D-Galactose <=> alpha-D-Galactose 1-phosphate. ATP + alpha-D-Galactose <=> ADP + alpha-D-Galactose 1-phosphate (R01092, EC 2.7.1.6). Catalysed by galactokinase: EH207_12400.
3. alpha-D-Galactose 1-phosphate + UDP-glucose <=> UDP-alpha-D-galactose + D-Glucose 1-phosphate. UDP-glucose + alpha-D-Galactose 1-phosphate <=> D-Glucose 1-phosphate + UDP-alpha-D-galactose (R00955, EC 2.7.7.12). Catalysed by UDPglucose--hexose-1-phosphate uridylyltransferase: galT (EH207_12405).
4. UDP-alpha-D-galactose <=> UDP-glucose. UDP-glucose <=> UDP-alpha-D-galactose (R00291, EC 5.1.3.2). Catalysed by UDP-glucose 4-epimerase: galE (EH207_05725).

[Reaction sequence 50]
1. 3-Methyl-2-oxobutanoic acid + Acetyl-CoA <=> alpha-Isopropylmalate. alpha-Isopropylmalate + CoA <=> Acetyl-CoA + 3-Methyl-2-oxobutanoic acid + H2O (R01213, EC 2.3.3.13). Catalysed by 2-isopropylmalate synthase: EH207_14240.
2. alpha-Isopropylmalate => (2R,3S)-3-Isopropylmalate. alpha-Isopropylmalate <=> 2-Isopropylmaleate + H2O (R03968, EC 4.2.1.33). Catalysed by 3-isopropylmalate/(R)-2-methylmalate dehydratase large subunit: leuC (EH207_14250); 3-isopropylmalate/(R)-2-methylmalate dehydratase small subunit: leuD (EH207_14255). Then: (2R,3S)-3-Isopropylmalate <=> 2-Isopropylmaleate + H2O (R04001, EC 4.2.1.33). Catalysed by 3-isopropylmalate/(R)-2-methylmalate dehydratase large subunit: leuC; 3-isopropylmalate/(R)-2-methylmalate dehydratase small subunit: leuD.
3. (2R,3S)-3-Isopropylmalate <=> 4-Methyl-2-oxopentanoate. (2R,3S)-3-Isopropylmalate + NAD+ <=> (2S)-2-Isopropyl-3-oxosuccinate + NADH + H+ (R04426, EC 1.1.1.85). Catalysed by 3-isopropylmalate dehydrogenase: leuB (EH207_14245). Then: 4-Methyl-2-oxopentanoate + CO2 <=> (2S)-2-Isopropyl-3-oxosuccinate (R01652). Non-enzymatic.

[Reaction sequence 51 (genes listed for only part of it)]
1. Acetyl-CoA <=> Malonyl-CoA. ATP + Acetyl-CoA + HCO3- <=> ADP + Orthophosphate + Malonyl-CoA (R00742, EC 6.4.1.2). Catalysed by acetyl-CoA carboxylase, biotin carboxylase subunit: accC (EH207_00960); acetyl-CoA carboxylase carboxyl transferase subunit alpha: accA (EH207_03825); acetyl-CoA carboxylase carboxyl transferase subunit beta: accD (EH207_11945); acetyl-CoA carboxylase biotin carboxyl carrier protein: EH207_00965.
2. Malonyl-CoA <=> Malonyl-[acyl-carrier protein]. Malonyl-CoA + Acyl-carrier protein <=> CoA + Malonyl-[acyl-carrier protein] (R01626, EC 2.3.1.39). Catalysed by [acyl-carrier-protein] S-malonyltransferase: fabD (EH207_07205).
3. From the substrate of step 1: Acetyl-CoA <=> Acetyl-[acyl-carrier protein]. Reaction R01624. No gene is listed for this step.
4. Acetyl-[acyl-carrier protein] + Malonyl-[acyl-carrier protein] <=> Acetoacetyl-[acp]. Reaction R04355 (EH207_11985, EH207_07220, EH207_07505), as in step 1 of reaction sequence 1.
Alternative to steps 3-4: Acetyl-CoA + Malonyl-[acyl-carrier protein] <=> Acetoacetyl-[acp]. Acetyl-CoA + Malonyl-[acyl-carrier protein] <=> Acetoacetyl-[acp] + CoA + CO2 (R10707, EC 2.3.1.180). Catalysed by 3-oxoacyl-[acyl-carrier-protein] synthase III: EH207_03435, EH207_07200.

[Reaction sequence 52]
1. Pyruvate + Thiamin diphosphate => 2-(alpha-Hydroxyethyl)thiamine diphosphate. Pyruvate + Thiamin diphosphate <=> 2-(alpha-Hydroxyethyl)thiamine diphosphate + CO2 (R00014, EC 1.2.4.1, 2.2.1.6). Catalysed by pyruvate dehydrogenase E1 component: aceE (EH207_14045); acetolactate synthase I/II/III large subunit: EH207_07715, EH207_14230, EH207_14325, EH207_16260; acetolactate synthase I/III small subunit: ilvN, EH207_14330; acetolactate synthase II small subunit: EH207_16255.
2. 2-(alpha-Hydroxyethyl)thiamine diphosphate + Enzyme N6-(lipoyl)lysine <=> [Dihydrolipoyllysine-residue acetyltransferase] S-acetyldihydrolipoyllysine + Thiamin diphosphate (R03270, EC 1.2.4.1). Catalysed by pyruvate dehydrogenase E1 component: aceE.
3. [Dihydrolipoyllysine-residue acetyltransferase] S-acetyldihydrolipoyllysine => Acetyl-CoA + Enzyme N6-(dihydrolipoyl)lysine. Acetyl-CoA + Enzyme N6-(dihydrolipoyl)lysine <=> CoA + [Dihydrolipoyllysine-residue acetyltransferase] S-acetyldihydrolipoyllysine (R02569, EC 2.3.1.12). Catalysed by pyruvate dehydrogenase E2 component (dihydrolipoyllysine-residue acetyltransferase): EH207_03385, EH207_14040.

The pathway described above: Metabolic pathways - Brenneria rubrifaciens
KEGG pathway brb01100
